One subsystem of SRR9222456.asm1 (Gibbons-Lab/2021_microbiome_course_data), a genome-scale metabolic model of an organism or community that the file does not name: 3 reactions and 3 genes.
The model file names no subsystems; reactions are grouped by the subsystem or pathway that their identifiers have in BiGG, VMH, KEGG or MetaCyc, so a group may be only a fragment of its pathway.

1. GDOCBIK
   Adenosyl cobinamide + GTP ⇌ Adenosyl cobinamide phosphate + GDP + H+  (cytosol)
   Genes: k79_100_20

2. SAMU3
   S-Adenosyl-L-methionine + 7 H+ + Uroporphyrinogen III → S-Adenosyl-L-homocysteine + Precorrin-1  (cytosol)
   Genes: k79_104_5 or k79_104_7

3. ALMPC
   S-Adenosyl-L-methionine + Precorrin-1 → S-Adenosyl-L-homocysteine + Dihydrosirohydrochlorin + 8 H+  (cytosol)
   Genes: k79_104_5

Subsystem: Vitamin B12 and protoheme metabolism